A KEGG organism pathway
Organism: Nostoc sp. UHCC 0870 (Prokaryotes > Bacteria > Cyanobacteriota > Nostoc)
Genes are placed on KEGG's reference pathway by orthology. The organism may not use every step.
Only part of this genome's gene assignments is listed here.

Reaction sequence 1 (genes listed for only part of it):
1. Pyruvate + Thiamin diphosphate => 2-(alpha-Hydroxyethyl)thiamine diphosphate. Pyruvate + Thiamin diphosphate <=> 2-(alpha-Hydroxyethyl)thiamine diphosphate + CO2 (R00014, EC 1.2.4.1). Catalysed by pyruvate dehydrogenase E1 component subunit alpha: pdhA (L6494_23000).
2. 2-(alpha-Hydroxyethyl)thiamine diphosphate + Enzyme N6-(lipoyl)lysine <=> [Dihydrolipoyllysine-residue acetyltransferase] S-acetyldihydrolipoyllysine + Thiamin diphosphate (R03270, EC 1.2.4.1). Catalysed by pyruvate dehydrogenase E1 component subunit alpha: pdhA.
3. [Dihydrolipoyllysine-residue acetyltransferase] S-acetyldihydrolipoyllysine <=> Acetyl-CoA + Enzyme N6-(dihydrolipoyl)lysine. Reaction R02569.
* Alternative to steps 1-3: Pyruvate => Acetyl-CoA. Pyruvate + CoA + NAD+ <=> Acetyl-CoA + CO2 + NADH + H+ (R00209, EC 1.2.1.104). Catalysed by pyruvate dehydrogenase E1 component subunit alpha: pdhA; dihydrolipoyl dehydrogenase: lpdA (L6494_23925). Alternatively: 2 Reduced ferredoxin + Acetyl-CoA + CO2 + 2 H+ <=> 2 Oxidized ferredoxin + Pyruvate + CoA (R01196, EC 1.2.7.1). Catalysed by pyruvate-ferredoxin/flavodoxin oxidoreductase: nifJ (L6494_07195). Alternatively: Pyruvate + CoA + Oxidized flavodoxin <=> Acetyl-CoA + CO2 + Reduced flavodoxin (R10866, EC 1.2.8.1). Catalysed by pyruvate-ferredoxin/flavodoxin oxidoreductase: nifJ.
4. Enzyme N6-(dihydrolipoyl)lysine <=> Enzyme N6-(lipoyl)lysine. Enzyme N6-(dihydrolipoyl)lysine + NAD+ <=> Enzyme N6-(lipoyl)lysine + NADH + H+ (R07618, EC 1.8.1.4). Catalysed by dihydrolipoyl dehydrogenase: lpdA.

Reaction sequence 2:
1. Phosphoenolpyruvate + CO2 => Oxaloacetate. Orthophosphate + Oxaloacetate <=> H2O + Phosphoenolpyruvate + CO2 (R00345, EC 4.1.1.31). Catalysed by phosphoenolpyruvate carboxylase: ppc (L6494_00110).
2. Oxaloacetate <=> (S)-Malate. (S)-Malate + NAD+ <=> Oxaloacetate + NADH + H+ (R00342, EC 1.1.1.37). Catalysed by malate dehydrogenase: mdh (L6494_20465).

Further reactions:
* Acetyl-CoA + Formate <=> Pyruvate. Acetyl-CoA + Formate <=> CoA + Pyruvate (R00212, EC 2.3.1.54). Catalysed by formate C-acetyltransferase: pflB (L6494_02045).
* Acetate <=> Acetyl adenylate. ATP + Acetate <=> Diphosphate + Acetyl adenylate (R00316, EC 6.2.1.1). Catalysed by acetyl-CoA synthetase: acs (L6494_23650).
* Acetyl adenylate <=> Acetyl-CoA. Acetyl adenylate + CoA <=> AMP + Acetyl-CoA (R00236, EC 6.2.1.1). Catalysed by acetyl-CoA synthetase: acs.
* Acetyl-CoA => (R)-2-Hydroxybutane-1,2,4-tricarboxylate. Acetyl-CoA + H2O + 2-Oxoglutarate <=> (R)-2-Hydroxybutane-1,2,4-tricarboxylate + CoA (R00271, EC 2.3.3.14). Catalysed by homocitrate synthase NifV: nifV (L6494_22705), nifV (L6494_25085).
* Acetyl-CoA => Malonyl-CoA. ATP + Acetyl-CoA + HCO3- <=> ADP + Orthophosphate + Malonyl-CoA (R00742, EC 6.4.1.2). Catalysed by acetyl-CoA carboxylase, biotin carboxylase subunit: accC (L6494_15355); acetyl-CoA carboxylase carboxyl transferase subunit beta: accD (L6494_04970); acetyl-CoA carboxylase biotin carboxyl carrier protein: accB (L6494_25665).
* Acetaldehyde <=> Acetyl-CoA. Acetaldehyde + CoA + NAD+ <=> Acetyl-CoA + NADH + H+ (R00228, EC 1.2.1.10). Catalysed by acetaldehyde dehydrogenase / alcohol dehydrogenase: adhE (L6494_02060).
* Ethanol <=> Acetaldehyde. Ethanol + NAD+ <=> Acetaldehyde + NADH + H+ (R00754, EC 1.1.1.1). Catalysed by acetaldehyde dehydrogenase / alcohol dehydrogenase: adhE.
* (R)-S-Lactoylglutathione => (R)-Lactate. (R)-S-Lactoylglutathione + H2O <=> Glutathione + (R)-Lactate (R01736, EC 3.1.2.6). Catalysed by hydroxyacylglutathione hydrolase: gloB (L6494_08785).
* (R)-S-Lactoylglutathione <=> Methylglyoxal. (R)-S-Lactoylglutathione <=> Glutathione + Methylglyoxal (R02530, EC 4.4.1.5). Catalysed by lactoylglutathione lyase: gloA (L6494_21585).

This pathway is Pyruvate metabolism - Nostoc sp. UHCC 0870.
KEGG pathway nosc00620
Class: Metabolism > Carbohydrate metabolism

Modules complete in this genome:
* CAM (Crassulacean acid metabolism), dark (M00168)
* Pyruvate oxidation, pyruvate => acetyl-CoA (M00307)
